model1 (xw685813-arch/ecixeh674): Murein Recycling
Organism: an organism or community that the file does not name
6 reactions and 8 genes.
The model file names no subsystems; reactions are grouped by the subsystem or pathway that their identifiers have in BiGG, VMH, KEGG or MetaCyc, so a group may be only a fragment of its pathway.

- H2O + two disacharide linked murein units, tetrapeptide corsslinked tetrapeptide (A2pm->D-ala) (middle of chain) <=> two linked disacharide tetrapeptide murein units (uncrosslinked, middle of chain) in the cytosol. murein D,D-endopeptidase (murein4px4p) (periplasm), encoded by yuan-3zusi.CDS.2595 and yuan-3zusi.CDS.1530 and yuan-3zusi.CDS.1491 and yuan-3zusi.CDS.1093 and yuan-3zusi.CDS.389.
- H2O + N-Acetyl-D-glucosamine(anhydrous)N-Acetylmuramyl-tripeptide <=> L-alanine-D-glutamate-meso-2,6-diaminoheptanedioate + N-Acetyl-D-glucosamine(anhydrous)N-Acetylmuramic acid in the cytosol. N-Acetyl-D-glucosamine(anhydrous)N-Acetylmuramyl-tripeptide amidase, encoded by yuan-3zusi.CDS.2321 and yuan-3zusi.CDS.1205 and yuan-3zusi.CDS.1226.
- H2O + 1,6-anhydrous-N-Acetylmuramyl-tripeptide <=> L-alanine-D-glutamate-meso-2,6-diaminoheptanedioate + 1,6-anhydrous-N-Acetylmuramate in the cytosol. anhydrous-N-Acetylmuramyl-tripeptide amidase, encoded by yuan-3zusi.CDS.1205 and yuan-3zusi.CDS.2321 and yuan-3zusi.CDS.1226.
- H2O + 1,6-anhydrous-N-Acetylmuramyl-tetrapeptide <=> L-alanine-D-glutamate-meso-2,6-diaminoheptanedioate-D-alanine + 1,6-anhydrous-N-Acetylmuramate in the cytosol. anhydrous-N-Acetylmuramyl-tetrapeptide amidase, encoded by yuan-3zusi.CDS.1205 and yuan-3zusi.CDS.2321 and yuan-3zusi.CDS.1226.
- H2O + N-Acetyl-D-glucosamine(anhydrous)N-Acetylmuramyl-tetrapeptide <=> L-alanine-D-glutamate-meso-2,6-diaminoheptanedioate-D-alanine + N-Acetyl-D-glucosamine(anhydrous)N-Acetylmuramic acid in the cytosol. N-Acetyl-D-glucosamine(anhydrous)N-Acetylmuramyl-tetrapeptide amidase, encoded by yuan-3zusi.CDS.2321 and yuan-3zusi.CDS.1205 and yuan-3zusi.CDS.1226.
- H2O + three disacharide linked murein units (tetrapeptide crosslinked tetrapeptide (A2pm->D-ala) & tetrapeptide corsslinked tetrapeptide (A2pm->D-ala)) (middle of chain) <=> three disacharide linked murein units (tetrapeptide crosslinked tetrapeptide (A2pm->D-ala), one uncrosslinked tetrapaptide) (middle of chain) in the cytosol. murein D,D-endopeptidase (murein4px4px4p) (periplasm), encoded by yuan-3zusi.CDS.2595 and yuan-3zusi.CDS.1530 and yuan-3zusi.CDS.1491 and yuan-3zusi.CDS.1093 and yuan-3zusi.CDS.389.

Genes: yuan-3zusi.CDS.2595, yuan-3zusi.CDS.1530, yuan-3zusi.CDS.1491, yuan-3zusi.CDS.1093, yuan-3zusi.CDS.389, yuan-3zusi.CDS.2321, yuan-3zusi.CDS.1205, yuan-3zusi.CDS.1226